iNS937 (AdrianoSilva19/Lipid_GEM): Cysteine metabolism
Organism: an organism or community that the file does not name
14 reactions and 11 genes.

reaction | equation | compartment | EC | gene rule | PMID
CTINBL: cystathionine beta-lyase, cystine | H2O + L-Cystine => Ammonium + Pyruvate + Thiocysteine | H | 4.4.1.1, 4.4.1.8, 4.4.1. | evm.model.NODE_1340_length_17342_cov_42.998672.2 | - Closed in the default model.
CYSTBL: cystathionine beta-lyase | H+ + Hydrogen sulfide + Ammonium + Pyruvate => L-Cysteine + H2O | H | 4.4.1.1, 4.4.1.28, 4.4.1.8 | evm.model.NODE_1340_length_17342_cov_42.998672.2 | -
CYSDO: cysteine dioxygenase | L-Cysteine + O2 => 3-Sulfino-L-alanine + H+ | H | 1.13.11.20 | NSV4U010890.m.29735 | -
AATG: aspartate aminotransferase, glutamate forming | 3-Sulfino-L-alanine + 2-Oxoglutarate => 3-Sulfinopyruvate + L-Glutamate | H | 2.6.1.1 | NSV4U004634.m.21771 | -
AATC: aspartate aminotransferase, cysteate forming | 2-Oxoglutarate + L-Cysteate <=> 3-Sulfopyruvate + L-Glutamate | H | 2.6.1.1 | NSV4U004634.m.21771 | -
CYSAT: aspartate aminotransferase, cysteine forming, mitochondria | L-Glutamate + Mercaptopyruvate => 2-Oxoglutarate + L-Cysteine | H | 2.6.1.1, 2.6.1.3 | evm.model.NODE_2080_length_84521_cov_33.951492.8 or NSV4U004634.m.21771 | -
CYSTL: cysteine---tRNA ligase | ATP + L-Cysteine + tRNA(Cys) => AMP + L-Cysteinyl-tRNA(Cys) + Diphosphate | cytoplasm | - | NSV4U003670.m.20309 or evm.model.NODE_667_length_19402_cov_26.640295.1 | -
SAT: serine O-acetyltransferase | Acetyl-CoA + L-Serine => O-Acetyl-L-serine + Coenzyme A | H | 2.3.1.30 | NSV4U013668.m.32209 or NSV4U008022.m.26378 or NSV4U007718.m.26000 | -
CYSS: cysteine synthase | O-Acetyl-L-serine + Hydrogen sulfide => Acetate + L-Cysteine | H | 2.5.1.47, 2.5.1.65 | NSV4U009972.m.28749 or evm.model.NODE_16034_length_57654_cov_46.603600.9 | -
CYSS(trdrd): cysteine synthase, thioredoxin | O-Acetyl-L-serine + Reduced thioredoxin + Thiosulfate => Acetate + L-Cysteine + H+ + HSO3 + Oxidized thioredoxin | H | - | - | -
SATm: serine O-acetyltransferase, mitochondria | Acetyl-CoA + L-Serine => O-Acetyl-L-serine + Coenzyme A | mitochondrion | 2.3.1.30 | NSV4U013668.m.32209 or NSV4U008022.m.26378 or NSV4U007718.m.26000 | -
AATCm: aspartate aminotransferase, cysteate forming, mitochondria | 2-Oxoglutarate + L-Cysteate <=> 3-Sulfopyruvate + L-Glutamate | mitochondrion | - | evm.model.NODE_2080_length_84521_cov_33.951492.8 or NSV4U004634.m.21771 | -
CYSATm: aspartate aminotransferase, cysteine forming | L-Glutamate + Mercaptopyruvate => 2-Oxoglutarate + L-Cysteine | mitochondrion | 2.6.1.1, 2.6.1.3 | NSV4U004634.m.21771 | -
AATGm: aspartate aminotransferase, glutamate forming, mitochondria | 3-Sulfino-L-alanine + 2-Oxoglutarate => 3-Sulfinopyruvate + L-Glutamate | mitochondrion | 2.6.1.1 | evm.model.NODE_2080_length_84521_cov_33.951492.8 or NSV4U004634.m.21771 | -

Genes: NSV4U004634.m.21771, evm.model.NODE_2080_length_84521_cov_33.951492.8, evm.model.NODE_1340_length_17342_cov_42.998672.2, NSV4U010890.m.29735, NSV4U009972.m.28749, evm.model.NODE_16034_length_57654_cov_46.603600.9, NSV4U003670.m.20309, evm.model.NODE_667_length_19402_cov_26.640295.1, NSV4U013668.m.32209, NSV4U008022.m.26378, NSV4U007718.m.26000